# beta-Alanine metabolism - Exiguobacterium sp. MH3
KEGG pathway exm00410
Organism: Exiguobacterium sp. MH3 (Prokaryotes > Bacteria > Bacilli > Exiguobacterium)
Projected from a reference pathway through KEGG orthologs, so not all of it need apply to this organism.
Class: Metabolism > Metabolism of other amino acids

[Reactions]
  beta-Alanine => Pantothenate. ATP + (R)-Pantoate + beta-Alanine <=> AMP + Diphosphate + Pantothenate (R02473, EC 6.3.2.1). Catalysed by pantoate--beta-alanine ligase: U719_10115.
  L-Aspartate => beta-Alanine. L-Aspartate <=> beta-Alanine + CO2 (R00489, EC 4.1.1.11). Catalysed by aspartate 1-decarboxylase: U719_10110.
  3-Aminopropanal => beta-Alanine. 3-Aminopropanal + NAD+ + H2O <=> beta-Alanine + NADH + H+ (R00904, EC 1.2.1.3). Catalysed by aldehyde dehydrogenase (NAD+): U719_07560, U719_03090, U719_02030.
  4-Aminobutyraldehyde => 4-Aminobutanoate. 4-Aminobutyraldehyde + NAD+ + H2O <=> 4-Aminobutanoate + NADH + H+ (R02549, EC 1.2.1.3). Catalysed by aldehyde dehydrogenase (NAD+): U719_07560, U719_03090, U719_02030.
